Pyruvate metabolism in Pseudoflavonifractor capillosus ATCC 29799
Subsystem of Pseudoflavonifractor capillosus strain ATCC 29799 (cgj-tang/MAMBO_MCMC_run), a genome-scale metabolic model of Pseudoflavonifractor capillosus ATCC 29799. It holds 8 reactions and 16 genes.
The model file names no subsystems; reactions are grouped by the subsystem or pathway that their identifiers have in BiGG, VMH, KEGG or MetaCyc, so a group may be only a fragment of its pathway.

1. aldehyde dehydrogenase (aminoacetaldehyde, nad[c]), EC 1.2.1.3
   Aminoacetaldehyde + Water + Nicotinamide adenine dinucleotide <=> Glycine + 2 proton + Nicotinamide adenine dinucleotide - reduced  (cytosol)
   Genes: 0000000.0.peg.2665 [g21] or 0000000.0.peg.437 [g22]

2. acetate kinase, EC 2.7.2.1
   acetate + ATP <=> Acetyl phosphate + ADP  (cytosol)
   Genes: 0000000.0.peg.1661 [g35]

3. phosphotransacetylase, EC 2.3.1.8
   Acetyl-CoA + hydrogenphosphate <=> Acetyl phosphate + Coenzyme A  (cytosol)
   Genes: 0000000.0.peg.360 [g491]

4. alcohol dehydrogenase (ethanol), EC 1.1.1.1
   ethanol + Nicotinamide adenine dinucleotide <=> acetaldehyde + proton + Nicotinamide adenine dinucleotide - reduced  (cytosol)
   Genes: 0000000.0.peg.1224 [g84] or 0000000.0.peg.1761 [g24] or 0000000.0.peg.2380 [g25] or 0000000.0.peg.72 [g26]

5. acetaldehyde dehydrogenase (acetylating), EC 1.2.1.10
   acetaldehyde + Coenzyme A + Nicotinamide adenine dinucleotide <=> Acetyl-CoA + proton + Nicotinamide adenine dinucleotide - reduced  (cytosol)
   Genes: 0000000.0.peg.1761 [g24] or 0000000.0.peg.2380 [g25] or 0000000.0.peg.72 [g26]

6. Acetyl-CoA:carbon-dioxide ligase (ADP-forming), EC 6.4.1.2
   Acetyl-CoA + Carboxybiotin-carboxyl-carrier protein => Holocarboxylase (biotin covalent bound to Lys residue of apoC) + Malonyl-CoA  (cytosol)
   Genes: 0000000.0.peg.3267 [g28] and 0000000.0.peg.3268 [g29]

7. Pyruvate-flavodoxin oxidoreductase (EC 1.2.7.-), EC 1.2.7.1
   Acetyl-CoA + carbon dioxide + Reduced ferredoxin <=> Coenzyme A + Oxidized ferredoxin + proton + pyruvate  (cytosol)
   Genes: 0000000.0.peg.458 [g473]

8. pyruvate formate lyase, EC 2.3.1.54
   Coenzyme A + pyruvate => Acetyl-CoA + Formate  (cytosol)
   Genes: (0000000.0.peg.3221 [g448] and 0000000.0.peg.3222 [g428] and 0000000.0.peg.3223 [g429]) or (0000000.0.peg.748 [g449] and 0000000.0.peg.749 [g430])

Genes: 0000000.0.peg.2665, 0000000.0.peg.437, 0000000.0.peg.1761, 0000000.0.peg.2380, 0000000.0.peg.72, 0000000.0.peg.3267, 0000000.0.peg.3268, 0000000.0.peg.1661, 0000000.0.peg.1224, 0000000.0.peg.3221, 0000000.0.peg.3222, 0000000.0.peg.3223, 0000000.0.peg.748, 0000000.0.peg.749, 0000000.0.peg.458, 0000000.0.peg.360